One subsystem of Gut microbiome atlas model msp_0324, a genome-scale metabolic model of Alistipes sp. cv1 (metagenomic species pangenome msp_0324): 6 reactions.
The model file names no subsystems; reactions are grouped by the subsystem or pathway that their identifiers have in BiGG, VMH, KEGG or MetaCyc, so a group may be only a fragment of its pathway.

- H+ + H2CO3 <-> H2O + CO2 in the cytosol. Carbonic acid hydro-lyase (EC 4.2.1.1), no gene assigned.
- NADH + 2 H+ + Hydroxylamine -> H2O + NAD + NH3 in the cytosol. Ammonia:(acceptor) oxidoreductase (EC 1.7.1.10, 1.7.99.1), no gene assigned.
- ADP + Carbamoylphosphate -> ATP + H+ + Carbamate in the cytosol. ATP:carbamate phosphotransferase (EC 2.7.2.2), no gene assigned.
- 2 H2O + NH3 + 6 Cytochrome c3+ -> 8 H+ + Nitrite + 6 Cytochrome c2+ in the cytosol. ammonia:ferricytochrome-c oxidoreductase (EC 1.7.2.2), no gene assigned.
- 16 H2O + 16 ATP + N2 + 8 Reducedferredoxin <-> 16 ADP + 16 Phosphate + 2 NH3 + 6 H+ + 8 Oxidizedferredoxin + H2 in the cytosol. reduced ferredoxin:dinitrogen oxidoreductase (ATP-hydrolysing) (EC 1.18.6.1), no gene assigned.
- O2 + FMNH2 + Ethylnitronate -> H2O + FMN + Acetaldehyde + Nitrite in the cytosol. ethylnitronate:oxygen 2-oxidoreductase (nitrite-forming) (EC 1.13.12.16), no gene assigned.

Subsystem: Nitrogen metabolism